One subsystem of AGORA2 Haemophilus haemolyticus M21639, a genome-scale metabolic model of Haemophilus haemolyticus M21639, version 2.01: 4 reactions and 2 genes.
Reactions are grouped by the subsystem they have in other AGORA2 strains.

- CMP-N-acetyl-beta-neuraminate(2-) + ganglioside GM1 ⇌ CMP + GD1b + H+ in the cytoplasm. GD1b synthase, encoded by WP_005642070.1 or GGE_RS07425.
- N-Acetyl-D-galactosaminyl-1,4-beta-N-acetylneuraminyl-2,3-alpha-D- galactosyl-1,4-beta-D-glucosylceramide + CMP-N-acetyl-beta-neuraminate(2-) ⇌ CMP + GD2 + H+ in the cytoplasm. GD2 synthase, encoded by GGE_RS07425 or WP_005642070.1.
- CMP-N-acetyl-beta-neuraminate(2-) + GT1a ⇌ CMP + GQ1 + H+ in the cytoplasm. GQ1 synthase, encoded by GGE_RS07425 or WP_005642070.1.
- CMP-N-acetyl-beta-neuraminate(2-) + N-acetylneuraminosyl-D-galactosyl-N-acetyl-D-galactosaminyl-(N-acetylneuraminosyl)-D-galactosyl-D-glucosylceramide dianion ⇌ CMP + GT1b + H+ in the cytoplasm. GT1b synthase, encoded by GGE_RS07425 or WP_005642070.1.

Subsystem: O-glycan degradation